One subsystem of Generated by homology with MetaCyc database (JunGeng/Microbiota-D3), a genome-scale metabolic model of Ruminococcus bromii: 4 reactions and 5 genes.

- ATP + D-Glucose -> ADP + D-glucose-6-phosphate + H+ in the system. glucokinase;alpha-D-glucopyranose 6-kinase;ATP:D-glucose 6-phosphotransferase;hexokinase (EC 2.7.1.1, 2.7.1.2), encoded by WP_092975129.1. Rhea 17825; KEGG R01786, R00299.
- D-glucose-6-phosphate <-> beta-D-fructofuranose 6-phosphate in the system. phosphohexose isomerase;phosphoglucose isomerase;glucose-6-phosphate isomerase;Glucose-6-phosphate isomerase;glucose 6-phosphate isomerase (EC 5.3.1.9), encoded by WP_092976013.1. Rhea 11819; KEGG R00771.
- beta-D-fructofuranose 6-phosphate + L-glutamine <-> D-Glucosamine phosphate + L-glutamate in the system. glutamine:fructose-6-phosphate amidotransferase;D-glucosamine-6-phosphate synthase;glutaminemdashfructose-6-phosphate transaminase;glucosamine:fructose-6-phosphate aminotransferase;L-glutaminemdashD-fructose-6-phosphate aminotransferase;glucosamine-fructose-6-phosphate aminotransferase (EC 2.6.1.16), encoded by WP_092976198.1. Rhea 13237; KEGG R00768.
- N-acetyl-alpha-D-glucosamine 1-phosphate + H+ + UTP -> diphosphate + UDP-N-acetyl-alpha-D-glucosamine in the system. UDP-N-acetylglucosamine pyrophosphorylase;N-acetylglucosamine-1-phosphate uridylyltransferase;N-acetylglucosamine-1-phosphate uridyltransferase;UDP-N-acetylglucosamine diphosphorylase (EC 2.7.7.23), encoded by WP_092973726.1 or WP_092974994.1. Rhea 13510; KEGG R00416.

Subsystem: UDP-N-acetyl-D-glucosamine biosynthesis II